Lactobacillus pobuzihii strain NBRC 103219 (Tjmoutinho/Lactobacillus): Tryptophan metabolism
Organism: Ligilactobacillus pobuzihii
3 reactions and 2 genes.
The model file names no subsystems; reactions are grouped by the subsystem or pathway that their identifiers have in BiGG, VMH, KEGG or MetaCyc, so a group may be only a fragment of its pathway.

reaction | equation | compartment | EC | gene rule | PMID
rxn03366 | H2O + NADP + 5-(2'-Formylethyl)-4,6-dihydroxypicolinate ⇌ NADPH + 2 H+ + 5-(2'-Carboxyethyl)-4,6-dihydroxypicolinate | cytosol | 1.2.1.- | 449659_._4_._peg_._1302 | -
rxn03365 | H2O + NAD + 5-(2'-Formylethyl)-4,6-dihydroxypicolinate ⇌ NADH + 2 H+ + 5-(2'-Carboxyethyl)-4,6-dihydroxypicolinate | cytosol | 1.2.1.- | 449659_._4_._peg_._1302 | -
2-oxoadipate dehydrogenase complex | NAD + CoA + H+ + 2-Oxoadipate ⇌ NADH + CO2 + Glutaryl-CoA | cytosol | 1.2.4.2, 1.8.1.4, 2.3.1.61 | 449659_._4_._peg_._95 | -